# Integrated stress response (ISR) signaling pathway - Bacillus sp. OxB-1
KEGG pathway baco04156
Organism: Bacillus sp. OxB-1 (Prokaryotes > Bacteria > Bacilli > Bacillus)
Derived from the reference map by orthology, which does not show that the pathway is active here.
Class: Cellular Processes > Cell growth and death

Genes
OXB_t0008: tRNA-Met [K14230]
OXB_t0010: tRNA-Met [K14230]
OXB_t0011: tRNA-Met [K14230]
OXB_t0035: tRNA-Met [K14230]
OXB_t0067: tRNA-Met [K14230]
OXB_3027: molecular chaperone dnak [K04043]
OXB_0448: molecular chaperone groel [K04077; EC 5.6.1.7]
